657316.3 (emmamglass/PATHGENN): Fructose and mannose metabolism
Organism: Megamonas hypermegale ART12/1
22 reactions and 51 genes.
The model file names no subsystems; reactions are grouped by the subsystem or pathway that their identifiers have in BiGG, VMH, KEGG or MetaCyc, so a group may be only a fragment of its pathway.
Gene identifiers with a prefix, such as mhg:MHY_19110, appear to be sequence matches in KEGG and can belong to other species.

- Sorbitol + Protein N-pros-phosphohistidine <-> D-mannitol-1-phosphate + Protein histidine in the cytosol. Protein-N(pai)-phosphohistidine:sugar N(pai)-phosphotransferase (EC 2.7.1.69), encoded by mhg:MHY_19110 or mhg:MHY_15620 or mhg:MHY_19070 or mhg:MHY_19040 or mhg:MHY_15630 or selt:BCS37_08260 or mhg:MHY_15640 or mhg:MHY_19060.
- NAD + D-mannitol-1-phosphate <-> NADH + H+ + 6-O-phosphonato-beta-D-fructofuranose in the cytosol. D-Mannitol-1-Phosphate:Nad+ 5-Oxidoreductase (EC 1.1.1.140), encoded by mhg:MHY_28420.
- D-mannose-6-phosphate <-> 6-O-phosphonato-beta-D-fructofuranose in the cytosol. D-mannose-6-phosphate aldose-ketose-isomerase (EC 5.3.1.8), encoded by abam:B1s21122_02915 or mfun:GXM21_01295.
- PPi + 6-O-phosphonato-beta-D-fructofuranose <-> Phosphate + H+ + 1,6-di-O-phosphonato-beta-D-fructofuranose in the cytosol. Diphosphate:Beta-D-Fructose-6-Phosphate 1-Phosphotransferase (EC 2.7.1.90), encoded by mhg:MHY_24560 or cale:FDN13_09785.
- ATP + D-Fructose <-> ADP + H+ + 6-O-phosphonato-beta-D-fructofuranose in the cytosol. ATP:D-fructose 6-phosphotransferase (EC 2.7.1.1, 2.7.1.4), encoded by mhg:MHY_04720.
- NAD + D-mannitol-1-phosphate <-> NADH + H+ + D-fructose-6-phosphate in the cytosol. D-sorbitol-6-phosphate:NAD 2-oxidoreductase (EC 1.1.1.140), encoded by mhg:MHY_15650.
- D-Fructose + Protein N-pros-phosphohistidine <-> D-fructose-1-phosphate + Protein histidine in the cytosol. Protein-N(pai)-phosphohistidine:sugar N(pai)-phosphotransferase (EC 2.7.1.69), encoded by ssa:SSA_0222 or mhg:MHY_06750.
- D-fructose-1-phosphate <-> Glycerone-phosphate + D-Glyceraldehyde in the cytosol. D-Fructose 1-phosphate D-glyceraldehyde-3-phosphate-lyase (EC 4.1.2.13), encoded by mfun:GXM21_03365 or tfr:BR63_11975 or mhg:MHY_06330.
- L-Fuculose1-phosphate <-> L-Lactaldehyde + Glycerone-phosphate in the cytosol. L-Fuculose-1-Phosphate Lactaldehyde-Lyase (EC 4.1.2.17), encoded by rpne:NCTC8284_00979 or mhg:MHY_09590.
- L-Rhamnulose 1-phosphate <-> Glycerone-phosphate + L-Lactaldehyde in the cytosol. L-Rhamnulose-1-phosphate lactaldehyde-lyase (EC 4.1.2.19), encoded by mhg:MHY_28230.
- D-Glyceraldehyde + ATP <-> ADP + H+ + Glyceraldehyde3-phosphate in the cytosol. ATP:D-glyceraldehyde 3-phosphotransferase (EC 2.7.1.28), encoded by bwe:BcerKBAB4_0875 or ccb:Clocel_1991.
- ATP + D-fructose-1-phosphate <-> ADP + H+ + D-fructose-1,6-bisphosphate in the cytosol. Fructose-1-Phosphate Kinase (EC 2.7.1.56), encoded by mhg:MHY_06760.
- beta-D-Mannose + Protein N-pros-phosphohistidine <-> D-mannose-6-phosphate + Protein histidine in the cytosol. Protein-N(pai)-phosphohistidine:sugar N(pai)-phosphotransferase (EC 2.7.1.69), encoded by mhg:MHY_21590 or lzh:D1B17_12095 or lalw:BTM29_03550 or slq:M495_21515 or mfun:GXM21_01515 or mhg:MHY_00230 or mhg:MHY_21610 or lsol:GOY17_14705 or mhg:MHY_21570 or sri:SELR_25640.
- D-Mannose1-phosphate <-> D-mannose-6-phosphate in the cytosol. D-Mannose 6-phosphate 1,6-phosphomutase (EC 5.4.2.8), encoded by fri:FraEuI1c_2940 or mhg:MHY_01330 or lmf:LMOf2365_1901.
- ATP + D-Mannose <-> ADP + H+ + D-mannose-6-phosphate in the cytosol. ATP:D-mannose 6-phosphotransferase (EC 2.7.1.1, 2.7.1.7), encoded by mhg:MHY_04720.
- D-Mannitol + Protein N-pros-phosphohistidine <-> 1-O-phosphonato-D-mannitol + Protein histidine in the cytosol. Protein-N(pai)-phosphohistidine:sugar N(pai)-phosphotransferase (EC 2.7.1.69), encoded by dat:HRM2_08670 or mfun:GXM21_01035.
- D-Allose 6-phosphate <-> Allulose 6-phosphate in the cytosol. D-Allose-6-Phosphate Aldose-Ketose-Isomerase (EC 5.3.1.-), encoded by mhg:MHY_07070 or mfun:GXM21_03990 or pcay:FRD00_24375.
- NAD + Sorbitol <-> NADH + H+ + D-Fructose in the cytosol. D-Glucitol:NAD+ 2-oxidoreductase (EC 1.1.1.124, 1.1.1.138, 1.1.1.14), encoded by mfun:GXM21_03985.
- Levan + H2O <-> D-Fructose in the cytosol. beta-D-Fructan fructohydrolase (EC 3.2.1.80), encoded by marf:CJ739_2575.
- D-Mannose1-phosphate + GTP -> PPi + GDP-mannose in the cytosol. Mannose-1-Phosphate Guanylyltransferase (EC 2.7.7.13), encoded by ful:C4N20_04100 or fri:FraEuI1c_2940.
- L-Rhamnulose + ATP <-> ADP + H+ + L-Rhamnulose 1-phosphate in the cytosol. ATP:L-rhamnulose 1-phosphotransferase (EC 2.7.1.5), encoded by mfun:GXM21_06430 or mhg:MHY_09570.
- L-Fucose <-> L-Fuculose in the cytosol. L-Fucose Aldose-Ketose-Isomerase (EC 5.3.1.25, 5.3.1.3), encoded by mhg:MHY_09600 or mfun:GXM21_06440.

Genes: mhg:MHY_19110, mhg:MHY_15620, mhg:MHY_19070, mhg:MHY_19040, mhg:MHY_15630, selt:BCS37_08260, mhg:MHY_15640, mhg:MHY_19060, ssa:SSA_0222, mhg:MHY_06750, rpne:NCTC8284_00979, mhg:MHY_09590, mhg:MHY_21590, lzh:D1B17_12095, lalw:BTM29_03550, slq:M495_21515, mfun:GXM21_01515, mhg:MHY_00230, mhg:MHY_21610, lsol:GOY17_14705, mhg:MHY_21570, sri:SELR_25640, dat:HRM2_08670, mfun:GXM21_01035, bwe:BcerKBAB4_0875, ccb:Clocel_1991, abam:B1s21122_02915, mfun:GXM21_01295, mfun:GXM21_03365, tfr:BR63_11975, mhg:MHY_06330, mhg:MHY_06760, mhg:MHY_07070, mfun:GXM21_03990, pcay:FRD00_24375, mhg:MHY_28420, mfun:GXM21_03985, mhg:MHY_24560, cale:FDN13_09785, mhg:MHY_28230, ful:C4N20_04100, fri:FraEuI1c_2940, mfun:GXM21_06430, mhg:MHY_09570, mhg:MHY_01330, lmf:LMOf2365_1901, marf:CJ739_2575, mhg:MHY_09600, mfun:GXM21_06440, mhg:MHY_04720, mhg:MHY_15650